A KEGG organism pathway
Organism: Alteromonas mediterranea UM7 (Prokaryotes > Bacteria > other Gammaproteobacteria > Alteromonas)
Projected from a reference pathway through KEGG orthologs, so not all of it need apply to this organism.

Reaction sequence 1
Step 1: D-Erythrose 4-phosphate <=> 4-Phospho-D-erythronate. D-Erythrose 4-phosphate + NAD+ + H2O <=> 4-Phospho-D-erythronate + NADH + H+ (R01825, EC 1.2.1.72). Catalysed by D-erythrose 4-phosphate dehydrogenase: I635_04035.
Step 2: 4-Phospho-D-erythronate <=> 2-Oxo-3-hydroxy-4-phosphobutanoate. 4-Phospho-D-erythronate + NAD+ <=> 2-Oxo-3-hydroxy-4-phosphobutanoate + NADH + H+ (R04210, EC 1.1.1.290). Catalysed by erythronate-4-phosphate dehydrogenase: I635_12655.
Step 3: 2-Oxo-3-hydroxy-4-phosphobutanoate <=> O-Phospho-4-hydroxy-L-threonine. O-Phospho-4-hydroxy-L-threonine + 2-Oxoglutarate <=> 2-Oxo-3-hydroxy-4-phosphobutanoate + L-Glutamate (R05085, EC 2.6.1.52). Catalysed by phosphoserine aminotransferase: I635_11130.
Step 4: O-Phospho-4-hydroxy-L-threonine => 2-Amino-3-oxo-4-phosphonooxybutyrate. O-Phospho-4-hydroxy-L-threonine + NAD+ <=> 2-Amino-3-oxo-4-phosphonooxybutyrate + NADH + H+ (R05681, EC 1.1.1.262). Catalysed by 4-hydroxythreonine-4-phosphate dehydrogenase: I635_03655.
Step 5: 2-Amino-3-oxo-4-phosphonooxybutyrate => 3-Amino-2-oxopropyl phosphate. 2-Amino-3-oxo-4-phosphonooxybutyrate <=> 3-Amino-2-oxopropyl phosphate + CO2 (R07406, EC 1.1.1.262). Catalysed by 4-hydroxythreonine-4-phosphate dehydrogenase: I635_03655.
Step 6: 3-Amino-2-oxopropyl phosphate => Pyridoxine phosphate. 3-Amino-2-oxopropyl phosphate + 1-Deoxy-D-xylulose 5-phosphate <=> Pyridoxine phosphate + Orthophosphate + 2 H2O (R05838, EC 2.6.99.2). Catalysed by pyridoxine 5-phosphate synthase: I635_03700.
Step 7: Pyridoxine phosphate => Pyridoxal phosphate. Pyridoxine phosphate + Oxygen <=> Hydrogen peroxide + Pyridoxal phosphate (R00278, EC 1.4.3.5). Catalysed by pyridoxamine 5'-phosphate oxidase: I635_13385, I635_09125.

Further reactions
- O-Phospho-4-hydroxy-L-threonine => 4-Hydroxy-L-threonine. O-Phospho-4-hydroxy-L-threonine + H2O <=> 4-Hydroxy-L-threonine + Orthophosphate (R05086, EC 4.2.3.1). Catalysed by threonine synthase: I635_15385.
- Pyridoxine <=> Pyridoxal. Pyridoxine + Oxygen <=> Pyridoxal + Hydrogen peroxide (R01711, EC 1.4.3.5). Catalysed by pyridoxamine 5'-phosphate oxidase: I635_13385, I635_09125.
- Pyridoxamine phosphate => Pyridoxal phosphate. Pyridoxamine phosphate + H2O + Oxygen <=> Pyridoxal phosphate + Ammonia + Hydrogen peroxide (R00277, EC 1.4.3.5). Catalysed by pyridoxamine 5'-phosphate oxidase: I635_13385, I635_09125.
- Pyridoxamine <=> Pyridoxal. Pyridoxamine + H2O + Oxygen <=> Pyridoxal + Ammonia + Hydrogen peroxide (R01710, EC 1.4.3.5). Catalysed by pyridoxamine 5'-phosphate oxidase: I635_13385, I635_09125.

The pathway described above: Vitamin B6 metabolism - Alteromonas mediterranea UM7
KEGG pathway amai00750
Class: Metabolism > Metabolism of cofactors and vitamins

Modules complete in this genome
- Pyridoxal phosphate biosynthesis, erythrose-4P => pyridoxal-P (M00124)
